Benzoate degradation in [Clostridium] sp. CAG:138 (metagenomic species pangenome msp_0144)
Subsystem of Gut microbiome atlas model msp_0144, a genome-scale metabolic model of [Clostridium] sp. CAG:138 (metagenomic species pangenome msp_0144). It holds 6 reactions.
The model file names no subsystems; reactions are grouped by the subsystem or pathway that their identifiers have in BiGG, VMH, KEGG or MetaCyc, so a group may be only a fragment of its pathway.

- 4-Carboxy-4-hydroxy-2-oxoadipate → Pyruvate + Oxaloacetate in the cytosol. 4-Hydroxy-4-carboxymethyl-2-oxoglutarate pyruvate-lyase (EC 4.1.3.17), no gene assigned.
- 2 Pyruvate → Parapyruvate in the cytosol. 4-Hydroxy-4-methyl-2-oxoglutarate pyruvate-lyase (EC 4.1.3.17), no gene assigned.
- NADPH + H+ + Acetoacetyl-CoA → NADP + (S)-3-Hydroxybutyryl-CoA in the cytosol. (S)-3-Hydroxybutanoyl-CoA:NADP+ oxidoreductase (EC 1.1.1.157), no gene assigned.
- H2O + 2-Hydroxymuconic semialdehyde → Formate + H+ + Oxopent-4-enoate in the cytosol. 2-hydroxymuconic semi-aldehyde (EC 3.7.1.9), no gene assigned.
- H+ + 4-Carboxymuconolactone ⇌ CO2 + 3-oxoadipate-enol-lactone in the cytosol. 4-Carboxymuconolactone carboxy-lyase (EC 4.1.1.44), no gene assigned.
- H2O + 3-oxoadipate-enol-lactone → H+ + 3-Oxoadipate in the cytosol. 4-Carboxymethylbut-3-en-4-olide enol-lactonohydrolase (EC 3.1.1.24), no gene assigned.